Transport, ABC system in an organism or community that the file does not name
Subsystem of GCF_009874205.1 (pascalaldo/bigg_models_data), a genome-scale metabolic model of an organism or community that the file does not name. It holds 8 reactions and 3 genes.
The model file names no subsystems; reactions are grouped by the subsystem or pathway that their identifiers have in BiGG, VMH, KEGG or MetaCyc, so a group may be only a fragment of its pathway.

- L-alanine-L-glutamate [periplasm] + ATP [cytosol] + H2O [cytosol] → L-alanine-L-glutamate [cytosol] + ADP [cytosol] + H+ [cytosol] + Phosphate [cytosol]. L Alaninylglutamate  LalaLglu  transport via ABC system  periplasm, encoded by CLOINNGCF_009874205_15140 or (CLOINNGCF_009874205_15135 and CLOINNGCF_009874205_15140).
- ATP [cytosol] + Beta alanylL alanine [periplasm] + H2O [cytosol] → ADP [cytosol] + Beta alanylL alanine [cytosol] + H+ [cytosol] + Phosphate [cytosol]. Beta alanyl L alanine transport via ABC system  periplasm, encoded by CLOINNGCF_009874205_15140 or (CLOINNGCF_009874205_15135 and CLOINNGCF_009874205_15140).
- ATP [cytosol] + Beta alanyl beta alanine [periplasm] + H2O [cytosol] → ADP [cytosol] + Beta alanyl beta alanine [cytosol] + H+ [cytosol] + Phosphate [cytosol]. Beta alanyl beta alanine transport via ABC system  periplasm, encoded by CLOINNGCF_009874205_15140 or (CLOINNGCF_009874205_15135 and CLOINNGCF_009874205_15140).
- ATP [cytosol] + Beta alanylL glycine [periplasm] + H2O [cytosol] → ADP [cytosol] + Beta alanylL glycine [cytosol] + H+ [cytosol] + Phosphate [cytosol]. Beta alanyl L glycine transport via ABC system  periplasm, encoded by CLOINNGCF_009874205_15140 or (CLOINNGCF_009874205_15135 and CLOINNGCF_009874205_15140).
- ATP [cytosol] + Beta alanylL leucine [periplasm] + H2O [cytosol] → ADP [cytosol] + Beta alanylL leucine [cytosol] + H+ [cytosol] + Phosphate [cytosol]. Beta alanyl L leucine transport via ABC system  periplasm, encoded by CLOINNGCF_009874205_15140 or (CLOINNGCF_009874205_15135 and CLOINNGCF_009874205_15140).
- ATP [cytosol] + Beta Alaninamide [periplasm] + H2O [cytosol] → ADP [cytosol] + Beta Alaninamide [cytosol] + H+ [cytosol] + Phosphate [cytosol]. Beta alanyl L alanine transport via ABC system  periplasm, encoded by CLOINNGCF_009874205_15140 or (CLOINNGCF_009874205_15135 and CLOINNGCF_009874205_15140).
- ATP [cytosol] + L-Carnosine [periplasm] + H2O [cytosol] → ADP [cytosol] + L-Carnosine [cytosol] + H+ [cytosol] + Phosphate [cytosol]. Carnosine transport via ABC system  periplasm, encoded by CLOINNGCF_009874205_15140 or (CLOINNGCF_009874205_15135 and CLOINNGCF_009874205_15140).
- ATP [cytosol] + H2O [cytosol] + Urea [periplasm] → ADP [cytosol] + H+ [cytosol] + Phosphate [cytosol] + Urea [cytosol]. Urea transport via ABC system (periplasm), encoded by CLOINNGCF_009874205_06525. Rhea 32803, 32804; MetaNetX MNXR105155.